Transport, Inner Membrane in Escherichia coli str. K-12 substr. MG1655 (part 3 of 3)
Subsystem of 1505 (RamanLab/minRerouting), a genome-scale metabolic model of Escherichia coli str. K-12 substr. MG1655. It holds 366 reactions and 299 genes.

reaction | equation | compartment | EC | gene rule | PMID
PA141abcpp: Phosphatidate transport via ABC system (n-C14:1, periplasm) | 1,2-ditetradec-7-enoyl-sn-glycerol 3-phosphate [cytosol] + ATP [cytosol] + H2O [cytosol] -> H+ [cytosol] + ADP [cytosol] + Phosphate [cytosol] + 1,2-ditetradec-7-enoyl-sn-glycerol 3-phosphate [periplasm] | several | - | msbA [b0914] | -
PA161abcpp: Phosphatidate transport via ABC system (n-C16:1, periplasm) | ATP [cytosol] + 1,2-dihexadec-9-enoyl-sn-glycerol 3-phosphate [cytosol] + H2O [cytosol] -> H+ [cytosol] + ADP [cytosol] + Phosphate [cytosol] + 1,2-dihexadec-9-enoyl-sn-glycerol 3-phosphate [periplasm] | several | - | msbA [b0914] | -
PA180abcpp: Phosphatidate transport via ABC system (n-C18:0, periplasm) | ATP [cytosol] + H2O [cytosol] + 1,2-dioctadecanoyl-sn-glycerol 3-phosphate [cytosol] -> H+ [cytosol] + ADP [cytosol] + Phosphate [cytosol] + 1,2-dioctadecanoyl-sn-glycerol 3-phosphate [periplasm] | several | - | msbA [b0914] | -
PE120abcpp: Phosphatidylethanolamine transport via ABC system (n-C12:0, periplasm) | ATP [cytosol] + Phosphatidylethanolamine (didodecanoyl, n-C12:0) [cytosol] + H2O [cytosol] -> H+ [cytosol] + ADP [cytosol] + Phosphatidylethanolamine (didodecanoyl, n-C12:0) [periplasm] + Phosphate [cytosol] | several | - | msbA [b0914] | -
PE180abcpp: Phosphatidylethanolamine transport via ABC system (n-C18:0, periplasm) | ATP [cytosol] + H2O [cytosol] + Phosphatidylethanolamine (dioctadecanoyl, n-C18:0) [cytosol] -> H+ [cytosol] + ADP [cytosol] + Phosphate [cytosol] + Phosphatidylethanolamine (dioctadecanoyl, n-C18:0) [periplasm] | several | - | msbA [b0914] | -
TDSR1: Thiol:disulfide reductase (DsbC) | Fused thiol:disulfide interchange protein (reduced) [cytosol] + Protein disulfide isomerase II (oxidized) [periplasm] -> Fused thiol:disulfide interchange protein (oxidized) [cytosol] + Protein disulfide isomerase II (reduced) [periplasm] | several | - | dsbC [b2893] and dsbD [b4136] | -
CGLYabcpp: L-Cysteinylglycine (Cys-Gly) transport via ABC system (periplasm) | ATP [cytosol] + Cys Gly [periplasm] + H2O [cytosol] -> H+ [cytosol] + Cys Gly [cytosol] + ADP [cytosol] + Phosphate [cytosol] | several | - | dppA [b3544] and dppC [b3542] and dppB [b3543] and dppF [b3540] and dppD [b3541] | -
PE181abcpp: Phosphatidylethanolamine transport via ABC system (n-C18:1, periplasm) | ATP [cytosol] + Phosphatidylethanolamine (dioctadec-11-enoyl, n-C18:1) [cytosol] + H2O [cytosol] -> H+ [cytosol] + ADP [cytosol] + Phosphate [cytosol] + Phosphatidylethanolamine (dioctadec-11-enoyl, n-C18:1) [periplasm] | several | - | msbA [b0914] | -
12DGR161tipp: 1,2 diacylglycerol transport via flipping (periplasm to cytoplasm, n-C16:1) | 1,2-Diacyl-sn-glycerol (dihexadec-9-enoyl, n-C16:1) [periplasm] -> 1,2-Diacyl-sn-glycerol (dihexadec-9-enoyl, n-C16:1) [cytosol] | several | - | - | -
12DGR181tipp: 1,2 diacylglycerol transport via flipping (periplasm to cytoplasm, n-C18:1) | 1,2-Diacyl-sn-glycerol (dioctadec-11-enoyl, n-C18:1) [periplasm] -> 1,2-Diacyl-sn-glycerol (dioctadec-11-enoyl, n-C18:1) [cytosol] | several | - | - | -
TDSR2: Thiol:disulfide reductase (DsbG) | Fused thiol:disulfide interchange protein (reduced) [cytosol] + Periplasmic disulfide isomerase/thiol-disulphide oxidase (oxidized) [periplasm] -> Fused thiol:disulfide interchange protein (oxidized) [cytosol] + Periplasmic disulfide isomerase/thiol-disulphide oxidase (reduced) [periplasm] | several | - | dsbG [b0604] and dsbD [b4136] | -
DSERt2pp: D-serine transport in via proton symport (periplasm) | H+ [periplasm] + D-Serine [periplasm] -> H+ [cytosol] + D-Serine [cytosol] | several | - | cycA [b4208] | -
FRULYSt2pp: Fructoselysine transport via proton symport (periplasm) | H+ [periplasm] + Fructoselysine [periplasm] -> H+ [cytosol] + Fructoselysine [cytosol] | several | - | frlA [b3370] | -
23DAPPAt2pp: 2,3-diaminopropionate transport in via proton symport | H+ [periplasm] + 2,3-diaminopropionate [periplasm] -> H+ [cytosol] + 2,3-diaminopropionate [cytosol] | several | - | - | -
5DGLCNt2rpp: 5-Dehydro-D-gluconate transport via proton symport, reversible (periplasm) | H+ [periplasm] + 5-Dehydro-D-gluconate [periplasm] <-> H+ [cytosol] + 5-Dehydro-D-gluconate [cytosol] | several | - | idnT [b4265] | -
GALCTNt2pp: D-galactonate transport via proton symport (periplasm) | H+ [periplasm] + D-Galactonate [periplasm] -> H+ [cytosol] + D-Galactonate [cytosol] | several | - | dgoT [b3691] | -
PPAt4pp: Na+/Propionate symporter (periplasm) | Sodium [periplasm] + Propionate (n-C3:0) [periplasm] -> Propionate (n-C3:0) [cytosol] + Sodium [cytosol] | several | - | putP [b1015] | -
OROTt2_2pp: Orotate transport via proton symport (2 H) (periplasm) | 2 H+ [periplasm] + Orotate [periplasm] -> 2 H+ [cytosol] + Orotate [cytosol] | several | - | dctA [b3528] | -
MALDt2_2pp: D-Malate transport via proton symport (2 H) (periplasm) | 2 H+ [periplasm] + D-Malate [periplasm] -> 2 H+ [cytosol] + D-Malate [cytosol] | several | - | dctA [b3528] | -
PSCLYSt2pp: Psicoselysine transport via proton symport (periplasm) | H+ [periplasm] + Psicoselysine [periplasm] -> H+ [cytosol] + Psicoselysine [cytosol] | several | - | frlA [b3370] | -
BALAt2pp: Beta-alanine transport in via proton symport (periplasm) | H+ [periplasm] + Beta-Alanine [periplasm] -> H+ [cytosol] + Beta-Alanine [cytosol] | several | - | cycA [b4208] | -
DALAt2pp: D-alanine transport in via proton symport (periplasm) | H+ [periplasm] + D-Alanine [periplasm] -> H+ [cytosol] + D-Alanine [cytosol] | several | - | cycA [b4208] | -
GALCTNLt2pp: L-galactonate transport via proton symport (periplasm) | H+ [periplasm] + L-Galactonate [periplasm] -> H+ [cytosol] + L-Galactonate [cytosol] | several | - | lgoT [b4356] | -
THYMt3pp: Thymine transport out via proton antiport (periplasm) | H+ [periplasm] + Thymine [cytosol] -> H+ [cytosol] + Thymine [periplasm] | several | - | - | -
ETHAt2pp: Ethanolamine transport in via proton symport | H+ [periplasm] + Ethanolamine [periplasm] -> H+ [cytosol] + Ethanolamine [cytosol] | several | - | - | -
ETOHtrpp: Ethanol reversible transport via diffusion (periplasm) | Ethanol [periplasm] <-> Ethanol [cytosol] | several | - | none (spontaneous) | -
LALADGLUtpp: L-alanyl-D-glutamate transport in via proton symport (periplasm) | H+ [periplasm] + L-alanine-D-glutamate [periplasm] -> H+ [cytosol] + L-alanine-D-glutamate [cytosol] | several | - | dtpD [b0709] or dtpA [b1634] or dtpB [b3496] or dtpC [b4130] | -
LALALGLUtpp: L-alanyl-L-glutamate transport in via proton symport (periplasm) | H+ [periplasm] + L-alanine-L-glutamate [periplasm] -> H+ [cytosol] + L-alanine-L-glutamate [cytosol] | several | - | dtpA [b1634] or dtpB [b3496] or dtpC [b4130] or dtpD [b0709] | -
MEOHtrpp: Methanol reversible transport via diffusion (periplasm) | Methanol [periplasm] <-> Methanol [cytosol] | several | - | none (spontaneous) | -
5MTRtpp: 5-Methylthio-D-ribose transport via proton symport (periplasm) | H+ [cytosol] + 5-Methylthio-D-ribose [cytosol] -> 5-Methylthio-D-ribose [periplasm] + H+ [periplasm] | several | - | - | -
3HPPtpp: 3-hydroxypropionate transport via proton symport (periplasm) | H+ [cytosol] + 3-Hydroxypropanoate [cytosol] -> H+ [periplasm] + 3-Hydroxypropanoate [periplasm] | several | - | - | -
BTNt2ipp: Biotin transport via proton symport (periplasm) | H+ [periplasm] + Biotin [periplasm] -> H+ [cytosol] + Biotin [cytosol] | several | - | - | -
ARBTptspp: Arbutin transport via PEP:Pyr PTS (periplasm) | Phosphoenolpyruvate [cytosol] + Arbutin [periplasm] -> Arbutin 6-phosphate [cytosol] + Pyruvate [cytosol] | several | - | (bglF [b3722] and ptsI [b2416] and ptsH [b2415]) or (ascF [b2715] and ptsI [b2416] and ptsH [b2415]) | -
DMSOtpp: Dimethyl sulfoxide transport via diffusion (periplasm) | Dimethyl sulfoxide [periplasm] <-> Dimethyl sulfoxide [cytosol] | several | - | none (spontaneous) | -
PYDXtpp: Pyridoxal import | Pyridoxal [periplasm] -> Pyridoxal [cytosol] | several | - | - | -
PYDXNtpp: Pyridoxine import | Pyridoxine [periplasm] -> Pyridoxine [cytosol] | several | - | - | -
PYDAMtpp: Pyridoxamine import | Pyridoxamine [periplasm] -> Pyridoxamine [cytosol] | several | - | - | -
TARTt2_3pp: D-tartrate transport via proton symport (3 H) (periplasm) | 3 H+ [periplasm] + D-tartrate [periplasm] -> 3 H+ [cytosol] + D-tartrate [cytosol] | several | - | dcuB [b4123] | -
CHTBSptspp: Chitobiose transport via PEP:Pyr PTS (periplasm) | N,N'-diacetylchitobiose [periplasm] + Phosphoenolpyruvate [cytosol] -> Diacetylchitobiose-6-phosphate [cytosol] + Pyruvate [cytosol] | several | - | (chbB [b1738] and chbC [b1737] and chbA [b1736]) and ptsH [b2415] and ptsI [b2416] | -
QUIN2tpp: Quinate transport (periplasm) | Quinate [periplasm] <-> Quinate [cytosol] | several | - | - | -
GLYC2Pabcpp: Sn-Glycerol 2-phosphate transport via ABC system (periplasm) | ATP [cytosol] + Glycerol 2-phosphate [periplasm] + H2O [cytosol] -> H+ [cytosol] + ADP [cytosol] + Phosphate [cytosol] + Glycerol 2-phosphate [cytosol] | several | - | ugpC [b3450] and ugpB [b3453] and ugpE [b3451] and ugpA [b3452] | -
DXYLONtpp: D-xylonate reversible tranposrt (periplasm) | D-Xylonate [periplasm] <-> D-Xylonate [cytosol] | several | - | - | -
2DGLCptspp: 2-Deoxy-D-glucose transport via PEP:Pyr PTS (periplasm) | Phosphoenolpyruvate [cytosol] + 2 Deoxy D glucose [periplasm] -> 2 Deoxy D glucose 6 phosphate [cytosol] + Pyruvate [cytosol] | several | - | ptsH [b2415] and manX [b1817] and manZ [b1819] and ptsI [b2416] and manY [b1818] | -
23DOGULNt4pp: Na+/ 2,3-Dioxo-L-gulonate symport (periplasm) | Sodium [periplasm] + 2,3-Dioxo-L-gulonate [periplasm] -> 2,3-Dioxo-L-gulonate [cytosol] + Sodium [cytosol] | several | - | yiaM [b3577] and yiaO [b3579] and yiaN [b3578] | -
Ftpp: F- efflux transport | Fluoride [cytosol] -> Fluoride [periplasm] | several | - | crcB [b0624] | -
DHPStr: 2,3-dihydroxypropane 1-sulfonate transporter | 2,3-Dihydroxypropane-1-sulfonate [cytosol] -> 2,3-Dihydroxypropane-1-sulfonate [periplasm] | several | - | yihP [b3877] | -
SQtr: Sulfoquinovose transporter | Sulphoquinovose [periplasm] -> Sulphoquinovose [cytosol] | several | - | yihO [b3876] | -
CHOLATEtpp: Cholate transport via proton antiport | H+ [periplasm] + Cholate c [cytosol] -> H+ [cytosol] + Cholate c [periplasm] | several | - | mdtM [b4337] | -
4ABZGLUtr: P-aminobenzoyl glutamate:H+ symporter | H+ [periplasm] + 4-aminobenzoyl-glutamate [periplasm] <-> H+ [cytosol] + 4-aminobenzoyl-glutamate [cytosol] | several | - | abgT [b1336] | -
CYSItpp: Cystine efflux transport | L Cystine [cytosol] -> L Cystine [periplasm] | several | - | yijE [b3943] | -
PUACGAMtr: Transport of poly-?-1,6-N-acetyl-D-glucosamine (poly-?-1,6-N-acetyl-D-glucosamine synthase) | Poly-?-1,6-N-acetyl-D-glucosamine [cytosol] -> Poly-?-1,6-N-acetyl-D-glucosamine [periplasm] | several | - | pgaD [b1021] and pgaC [b1022] | -
FADt: FAD transporter, periplasm | Flavin adenine dinucleotide oxidized [cytosol] -> Flavin adenine dinucleotide oxidized [periplasm] | several | - | yeeO [b1985] | -
4HBZt3pp: 4-hydroxybenzoate transport out via antiporter | H+ [periplasm] + 4-Hydroxybenzoate [cytosol] -> H+ [cytosol] + 4-Hydroxybenzoate [periplasm] | several | - | aaeB [b3240] and aaeA [b3241] | -
CH4t2pp: Methane Transport(periplasm) | Methane [cytosol] -> Methane [periplasm] | several | - | - | -
URATEtpp: Uric acid transporter | H+ [periplasm] + Urate [periplasm] -> H+ [cytosol] + Urate [cytosol] | several | - | uacT [b2888] | -
MEPNabcpp: Methylpshophonic acid abc transporter | Methylphosphonic acid [periplasm] + ATP [cytosol] + H2O [cytosol] -> H+ [cytosol] + Methylphosphonic acid [cytosol] + ADP [cytosol] + Phosphate [cytosol] | several | - | phnE1 [b4104] and phnD [b4105] and phnC [b4106] | -
PSURItpp: Pseudouridine transport via permease | Pseudouridine [periplasm] -> Pseudouridine [cytosol] | several | - | psuT [b2164] | -
METGLCURt2pp: 1-O-methyl-Beta-D-glucuronate transport via proton symport (periplasm) | H+ [periplasm] + 1-O-methyl-Beta-D-glucuronate [periplasm] -> 1-O-methyl-Beta-D-glucuronate [cytosol] + H+ [cytosol] | several | - | uidB [b1616] | -
FMNt: FMN transporter, periplasm | FMN [cytosol] -> FMN [periplasm] | several | - | yeeO [b1985] | -
CUt2pp: Copper transport out via permease (no H+) | Cu+ [cytosol] -> Cu+ [periplasm] | several | - | mscL [b3291] or mscK [b0465] or ynaI [b1330] or ybdG [b0577] or mscM [b4159] or mscS [b2924] or ybiO [b0808] | -
THRabcpp: L-threonine transport via ABC system (periplasm) | ATP [cytosol] + L-Threonine [periplasm] + H2O [cytosol] -> H+ [cytosol] + L-Threonine [cytosol] + ADP [cytosol] + Phosphate [cytosol] | several | - | livM [b3456] and livG [b3455] and livJ [b3460] and livH [b3457] and livF [b3454] | -
THRt2pp: L-threonine efflux transport via proton antiport (periplasm) | L-Threonine [cytosol] + H+ [periplasm] -> H+ [cytosol] + L-Threonine [periplasm] | several | - | rhtA [b0813] or rhtC [b3823] | -
THRt4pp: L-threonine  via sodium symport (periplasm) | Sodium [periplasm] + L-Threonine [periplasm] -> L-Threonine [cytosol] + Sodium [cytosol] | several | - | sstT [b3089] | -
THRt2rpp: L-threonine reversible transport via proton symport (periplasm) | H+ [periplasm] + L-Threonine [periplasm] -> H+ [cytosol] + L-Threonine [cytosol] | several | - | tdcC [b3116] | -
TRPt2rpp: L-tryptophan reversible transport via proton symport (periplasm) | H+ [periplasm] + L-Tryptophan [periplasm] <-> H+ [cytosol] + L-Tryptophan [cytosol] | several | - | mtr [b3161] or tnaB [b3709] or aroP [b0112] | -
TRPtipp: L-tryptophan transport out (periplasm) | L-Tryptophan [cytosol] -> L-Tryptophan [periplasm] | several | - | yddG [b1473] | -
TYRt2rpp: L-tyrosine reversible transport via proton symport (periplasm) | L-Tyrosine [periplasm] + H+ [periplasm] <-> H+ [cytosol] + L-Tyrosine [cytosol] | several | - | tyrP [b1907] or aroP [b0112] | -
TYRtipp: L-tyrosine transport out (periplasm) | L-Tyrosine [cytosol] -> L-Tyrosine [periplasm] | several | - | yddG [b1473] | -
VALabcpp: L-valine transport via ABC system (periplasm) | L-Valine [periplasm] + ATP [cytosol] + H2O [cytosol] -> H+ [cytosol] + ADP [cytosol] + Phosphate [cytosol] + L-Valine [cytosol] | several | - | livH [b3457] and livM [b3456] and livJ [b3460] and livG [b3455] and livF [b3454] | -
VALt3pp: L-valine transport out via proton antiport (periplasm) | H+ [periplasm] + L-Valine [cytosol] -> H+ [cytosol] + L-Valine [periplasm] | several | - | (ygaH [b2683] and ygaZ [b2682]) or yjeH [b4141] | -
VALt2rpp: L-valine reversible transport via proton symport (periplasm) | L-Valine [periplasm] + H+ [periplasm] -> H+ [cytosol] + L-Valine [cytosol] | several | - | brnQ [b0401] | -
ARBt2rpp: L-arabinose transport via proton symport (periplasm) | H+ [periplasm] + L-Arabinose [periplasm] <-> H+ [cytosol] + L-Arabinose [cytosol] | several | - | araE [b2841] | -
ARBt3ipp: L-arabinose transport via proton antiport (periplasm) | H+ [periplasm] + L-Arabinose [cytosol] -> H+ [cytosol] + L-Arabinose [periplasm] | several | - | ydeA [b1528] | -
ARBabcpp: L-arabinose transport via ABC system (periplasm) | ATP [cytosol] + H2O [cytosol] + L-Arabinose [periplasm] -> H+ [cytosol] + ADP [cytosol] + Phosphate [cytosol] + L-Arabinose [cytosol] | several | 3.6.3.17 | araH [b4460] and araF [b1901] and araG [b1900] | -
CYSabcpp: L-cysteine uptake via ABC system (periplasm) | ATP [cytosol] + L-Cysteine [periplasm] + H2O [cytosol] -> H+ [cytosol] + ADP [cytosol] + Phosphate [cytosol] + L-Cysteine [cytosol] | several | 3.6.3.21 | tcyL [b1918] and tcyJ [b1920] and tcyN [b1917] | -
CYSabc2pp: L-cysteine export via ABC system (cytoplasm to periplasm) | L-Cysteine [cytosol] + ATP [cytosol] + H2O [cytosol] -> H+ [cytosol] + ADP [cytosol] + Phosphate [cytosol] + L-Cysteine [periplasm] | several | 3.6.3.21 | cydD [b0887] and cydC [b0886] | -
CYStpp: L-cysteine export via facilitated transport | L-Cysteine [cytosol] -> L-Cysteine [periplasm] | several | - | eamB [b2578] or eamA [b1533] | -
ALAabcpp: L-alanine transport via ABC system (periplasm) | ATP [cytosol] + H2O [cytosol] + L-Alanine [periplasm] -> H+ [cytosol] + ADP [cytosol] + Phosphate [cytosol] + L-Alanine [cytosol] | several | - | livF [b3454] and livM [b3456] and livG [b3455] and livJ [b3460] and livH [b3457] | -
ALAtpp: L-alanine export via facilited diffusion | L-Alanine [cytosol] -> L-Alanine [periplasm] | several | - | alaE [b2670] | -
ALAt4pp: L-alanine transport in via sodium symport (periplasm) | Sodium [periplasm] + L-Alanine [periplasm] -> L-Alanine [cytosol] + Sodium [cytosol] | several | - | yaaJ [b0007] | -
ALAt2pp: L-alanine transport in via proton symport (periplasm) | H+ [periplasm] + L-Alanine [periplasm] -> H+ [cytosol] + L-Alanine [cytosol] | several | - | cycA [b4208] or dtpC [b4130] | -
CHLabcpp: Choline transport via ABC system (periplasm) | ATP [cytosol] + Choline [periplasm] + H2O [cytosol] -> H+ [cytosol] + Choline [cytosol] + ADP [cytosol] + Phosphate [cytosol] | several | - | yehX [b2129] and yehW [b2128] and osmF [b2131] and yehY [b2130] | -
CHLt3pp: Choline transport via proton antiport (periplasm) | H+ [periplasm] + Choline [cytosol] -> H+ [cytosol] + Choline [periplasm] | several | - | emrE [b0543] | -
CHLt2pp: Choline transport via proton symport (periplasm) | H+ [periplasm] + Choline [periplasm] -> H+ [cytosol] + Choline [cytosol] | several | - | betT [b0314] or yeaV [b1801] | -
CADVtpp: Lysine/Cadaverine antiporter (periplasm) | H+ [periplasm] + 1,5-Diaminopentane [cytosol] + L-Lysine [periplasm] -> H+ [cytosol] + 1,5-Diaminopentane [periplasm] + L-Lysine [cytosol] | several | - | cadB [b4132] | -
LYSt3pp: L-lysine transport out via proton antiport (cytoplasm to periplasm) | H+ [periplasm] + L-Lysine [cytosol] -> H+ [cytosol] + L-Lysine [periplasm] | several | - | argO [b2923] or lysO [b0874] | -
LYSabcpp: L-lysine transport via ABC system (periplasm) | ATP [cytosol] + H2O [cytosol] + L-Lysine [periplasm] -> H+ [cytosol] + ADP [cytosol] + Phosphate [cytosol] + L-Lysine [cytosol] | several | 3.6.3.21 | hisQ [b2308] and hisP [b2306] and argT [b2310] and hisM [b2307] | -
LYSt2pp: L-lysine transport in via proton symport (periplasm) | H+ [periplasm] + L-Lysine [periplasm] -> H+ [cytosol] + L-Lysine [cytosol] | several | - | lysP [b2156] | -
FORtppi: Formate transport via diffusion (cytoplasm to periplasm) | Formate [cytosol] -> Formate [periplasm] | several | - | focA [b0904] or focB [b2492] | -
FORt2pp: Formate transport via proton symport (uptake only, periplasm) | H+ [periplasm] + Formate [periplasm] -> H+ [cytosol] + Formate [cytosol] | several | - | focA [b0904] or focB [b2492] | -
CRNt8pp: L-carnitine/D-carnitine antiporter (periplasm) | L-Carnitine [periplasm] + D-Carnitine [cytosol] -> D-Carnitine [periplasm] + L-Carnitine [cytosol] | several | - | caiT [b0040] | -
CRNDt2rpp: D-carnitine outward transport (H+ antiport) | H+ [periplasm] + D-Carnitine [periplasm] <-> H+ [cytosol] + D-Carnitine [cytosol] | several | - | proP [b4111] | -
CRNDabcpp: D-carnitine transport via ABC system (periplasm) | D-Carnitine [periplasm] + ATP [cytosol] + H2O [cytosol] -> H+ [cytosol] + ADP [cytosol] + Phosphate [cytosol] + D-Carnitine [cytosol] | several | - | proX [b2679] and proV [b2677] and proW [b2678] | -
ILEabcpp: L-isoleucine transport via ABC system (periplasm) | ATP [cytosol] + L-Isoleucine [periplasm] + H2O [cytosol] -> H+ [cytosol] + ADP [cytosol] + Phosphate [cytosol] + L-Isoleucine [cytosol] | several | - | livM [b3456] and livG [b3455] and livJ [b3460] and livH [b3457] and livF [b3454] | -
ILEt3pp: L-isoleucine transport out via proton antiport (periplasm) | H+ [periplasm] + L-Isoleucine [cytosol] -> H+ [cytosol] + L-Isoleucine [periplasm] | several | - | yjeH [b4141] | -
ILEt2rpp: L-isoleucine reversible transport via proton symport (periplasm) | H+ [periplasm] + L-Isoleucine [periplasm] -> H+ [cytosol] + L-Isoleucine [cytosol] | several | - | brnQ [b0401] | -
INDOLEt2pp: Indole transport via proton symport, irreversible (periplasm) | H+ [cytosol] + Indole [cytosol] -> H+ [periplasm] + Indole [periplasm] | several | - | (acrF [b3266] and acrE [b3265]) and tolC [b3035] | -
INDOLEt2rpp: Indole transport via proton symport, reversible (periplasm) | H+ [periplasm] + Indole [periplasm] -> H+ [cytosol] + Indole [cytosol] | several | - | mtr [b3161] | -
INSt2pp: Inosine transport in via proton symport (periplasm) | H+ [periplasm] + Inosine [periplasm] -> H+ [cytosol] + Inosine [cytosol] | several | - | nupG [b2964] or xapB [b2406] or nupC [b2393] | -
INSt3pp: Inosine transport out via proton antiport (perisplasm) | H+ [periplasm] + Inosine [cytosol] -> H+ [cytosol] + Inosine [periplasm] | several | - | nepI [b3662] | -
LEUabcpp: L-leucine transport via ABC system (periplasm) | ATP [cytosol] + H2O [cytosol] + L-Leucine [periplasm] -> H+ [cytosol] + ADP [cytosol] + Phosphate [cytosol] + L-Leucine [cytosol] | several | - | (livG [b3455] and livJ [b3460] and livH [b3457] and livF [b3454] and livM [b3456]) or (livK [b3458] and livM [b3456] and livG [b3455] and livH [b3457] and livF [b3454]) | -
LEUt3pp: L-leucine transport out via proton antiport (periplasm) | H+ [periplasm] + L-Leucine [cytosol] -> H+ [cytosol] + L-Leucine [periplasm] | several | - | leuE [b1798] or yjeH [b4141] | -
LEUt2rpp: L-leucine reversible transport via proton symport (periplasm) | H+ [periplasm] + L-Leucine [periplasm] -> H+ [cytosol] + L-Leucine [cytosol] | several | - | brnQ [b0401] | -
MELIBt2pp: Melibiose transport in via symport (periplasm) | H+ [periplasm] + Melibiose [periplasm] -> H+ [cytosol] + Melibiose [cytosol] | several | - | melB [b4120] or lacY [b0343] | -
MELIBt3ipp: Melibiose transport in via antiport (periplasm) | H+ [periplasm] + Melibiose [cytosol] -> H+ [cytosol] + Melibiose [periplasm] | several | - | ydeA [b1528] | -
METabcpp: L-methionine transport via ABC system (periplasm) | ATP [cytosol] + L-Methionine [periplasm] + H2O [cytosol] -> H+ [cytosol] + ADP [cytosol] + L-Methionine [cytosol] + Phosphate [cytosol] | several | - | metI [b0198] and metQ [b0197] and metN [b0199] | -
METt3pp: L-methionine tranport out via proton antiport (periplasm) | H+ [periplasm] + L-Methionine [cytosol] -> H+ [cytosol] + L-Methionine [periplasm] | several | - | leuE [b1798] or yjeH [b4141] | -
SERt4pp: L-serine via sodium symport (periplasm) | Sodium [periplasm] + L-Serine [periplasm] -> L-Serine [cytosol] + Sodium [cytosol] | several | - | sstT [b3089] | -
SERtpp: L-serine export via facilitated transport | L-Serine [cytosol] -> L-Serine [periplasm] | several | - | eamA [b1533] | -
SERt2rpp: L-serine reversible transport via proton symport (periplasm) | H+ [periplasm] + L-Serine [periplasm] -> H+ [cytosol] + L-Serine [cytosol] | several | - | sdaC [b2796] or tdcC [b3116] | -
LCTSt3ipp: Lactose transport via proton aniport (periplasm) | Lactose [cytosol] + H+ [periplasm] -> H+ [cytosol] + Lactose [periplasm] | several | - | ydeA [b1528] or setB [b2170] or setA [b0070] | -
LCTStpp: Lactose transport via proton symport (periplasm) | H+ [periplasm] + Lactose [periplasm] -> H+ [cytosol] + Lactose [cytosol] | several | - | lacY [b0343] | -
GLYBabcpp: Glycine betaine transport via ABC system (periplasm) | ATP [cytosol] + H2O [cytosol] + Glycine betaine [periplasm] -> H+ [cytosol] + Glycine betaine [cytosol] + ADP [cytosol] + Phosphate [cytosol] | several | - | (osmF [b2131] and yehX [b2129] and yehY [b2130] and yehW [b2128]) or (proV [b2677] and proX [b2679] and proW [b2678]) | -
GLYBt3pp: Glycine betaine transport via proton antiport (periplasm) | Glycine betaine [cytosol] + H+ [periplasm] -> H+ [cytosol] + Glycine betaine [periplasm] | several | - | emrE [b0543] | -
GLYBt2pp: Glycine betaine transport via proton symport (periplasm) | H+ [periplasm] + Glycine betaine [periplasm] -> H+ [cytosol] + Glycine betaine [cytosol] | several | - | yeaV [b1801] or proP [b4111] | -
SPMDabcpp: Spermidine transport via ABC system (periplasm) | ATP [cytosol] + H2O [cytosol] + Spermidine [periplasm] -> H+ [cytosol] + ADP [cytosol] + Phosphate [cytosol] + Spermidine [cytosol] | several | 3.6.3.31 | (potD [b1123] and potB [b1125] and potC [b1124] and potA [b1126]) or (ydcV [b1443] and ydcU [b1442] and ydcT [b1441] and ydcS [b1440]) | -
SPMDt3pp: Spermidine transport out via proton antiport (periplasm) | H+ [periplasm] + Spermidine [cytosol] -> H+ [cytosol] + Spermidine [periplasm] | several | - | mdtJ [b1600] and mdtI [b1599] | -
MNt2pp: Manganese (Mn+2) transport in via proton symport (periplasm) | H+ [periplasm] + Manganese [periplasm] -> H+ [cytosol] + Manganese [cytosol] | several | - | mntH [b2392] | -
MN2tipp: Manganese transport in via permease (no H+) | Manganese [cytosol] -> Manganese [periplasm] | several | - | mntP [b1821] | -
URAt2pp: Uracil transport in via proton symport (periplasm) | H+ [periplasm] + Uracil [periplasm] -> H+ [cytosol] + Uracil [cytosol] | several | - | uraA [b2497] or rutG [b1006] | -
URAtpp: Uracil export via facillitated diffusion (periplasm) | Uracil [cytosol] -> Uracil [periplasm] | several | - | - | -
GTHRDabcpp: Reduced glutathione via ABC system (periplasm) | ATP [cytosol] + H2O [cytosol] + Reduced glutathione [periplasm] -> H+ [cytosol] + Reduced glutathione [cytosol] + ADP [cytosol] + Phosphate [cytosol] | several | - | gsiC [b0831] and gsiB [b0830] and gsiA [b0829] and gsiD [b0832] | -
GTHRDabc2pp: Glutathione export via ABC system (cytoplasm to periplasm) | Reduced glutathione [cytosol] + ATP [cytosol] + H2O [cytosol] -> H+ [cytosol] + ADP [cytosol] + Phosphate [cytosol] + Reduced glutathione [periplasm] | several | - | cydC [b0886] and cydD [b0887] | -
GSNt2pp: Guanosine transport in via proton symport (periplasm) | H+ [periplasm] + Guanosine [periplasm] -> H+ [cytosol] + Guanosine [cytosol] | several | - | nupG [b2964] | -
GSNt3pp: Guanosine transport out via proton antiport (periplasm) | H+ [periplasm] + Guanosine [cytosol] -> H+ [cytosol] + Guanosine [periplasm] | several | - | nepI [b3662] | -
PHEt2rpp: L-phenylalanine reversible transport via proton symport (periplasm) | H+ [periplasm] + L-Phenylalanine [periplasm] <-> H+ [cytosol] + L-Phenylalanine [cytosol] | several | - | pheP [b0576] or aroP [b0112] | -
PHEtipp: L-phenylalanine transport out (periplasm) | L-Phenylalanine [cytosol] -> L-Phenylalanine [periplasm] | several | - | yddG [b1473] | -
GLYt4pp: Glycine transport in via sodium symport (periplasm) | Sodium [periplasm] + Glycine [periplasm] -> Glycine [cytosol] + Sodium [cytosol] | several | - | yaaJ [b0007] | -
GLYtpp: Glycine transport via facillitated diffusion | Glycine [cytosol] <-> Glycine [periplasm] | several | - | glpF [b3927] | -
GLYt2pp: Glycine transport in via proton symport (periplasm) | H+ [periplasm] + Glycine [periplasm] -> H+ [cytosol] + Glycine [cytosol] | several | - | yeaV [b1801] or cycA [b4208] | -
AI2tpp: Quorum signal AI-2 exporter | (2R,4S)-2-methyl-2,3,3,4-tetrahydroxytetrahydrofuran [cytosol] -> (2R,4S)-2-methyl-2,3,3,4-tetrahydroxytetrahydrofuran [periplasm] | several | - | tqsA [b1601] | -
AI2abcpp: Autoinducer-2 ABC transporter | (2R,4S)-2-methyl-2,3,3,4-tetrahydroxytetrahydrofuran [periplasm] + ATP [cytosol] + H2O [cytosol] -> H+ [cytosol] + (2R,4S)-2-methyl-2,3,3,4-tetrahydroxytetrahydrofuran [cytosol] + ADP [cytosol] + Phosphate [cytosol] | several | - | lsrB [b1516] and lsrA [b1513] and lsrD [b1515] and lsrC [b1514] | -